One subsystem of Lactobacillus_SEED_model (itsamit/BovineGut), a genome-scale metabolic model of an organism or community that the file does not name: 38 reactions and 32 genes.
The model file names no subsystems; reactions are grouped by the subsystem or pathway that their identifiers have in BiGG, VMH, KEGG or MetaCyc, so a group may be only a fragment of its pathway.

1. ATP:CMP phosphotransferase, EC 2.7.4.14, 2.7.4.25
   ATP + CMP + H+ ⇌ ADP + CDP  (cytosol_0)
   Genes: fig|6666666.1104740.peg.860

2. 2'-Deoxycytidine diphosphate:oxidized-thioredoxin 2'-oxidoreductase, EC 1.17.4.1
   CDP + trdrd → H2O + dCDP + trdox  (cytosol_0)
   Genes: (fig|6666666.1104740.peg.996) and (fig|6666666.1104740.peg.995 or fig|6666666.1104740.peg.994) and (fig|6666666.1104740.peg.997)

3. ATP dCMP phosphotransferase, EC 2.7.4.14, 2.7.4.25
   ATP + H+ + dCMP ⇌ ADP + dCDP  (cytosol_0)
   Genes: fig|6666666.1104740.peg.860

4. NADPH oxidized thioredoxin oxidoreductase, EC 1.6.4.5, 1.8.1.9
   NADPH + H+ + trdox ⇌ NADP + trdrd  (cytosol_0)
   Genes: fig|6666666.1104740.peg.1762 or fig|6666666.1104740.peg.11

5. 2 Deoxyuridine 5 triphosphate oxydized thioredoxin 2 oxidoreductase, EC 1.17.4.2
   CTP + trdrd → H2O + dCTP + trdox  (cytosol_0)
   Genes: fig|6666666.1104740.peg.1937

6. 2 Deoxyuridine 5 triphosphate oxydized thioredoxin 2 oxidoreductase, EC 1.17.4.2
   UTP + trdrd → H2O + dUTP + trdox  (cytosol_0)
   Genes: fig|6666666.1104740.peg.1937

7. dUTP nucleotidohydrolase, EC 3.6.1.19, 3.6.1.23
   H2O + dUTP → PPi + 2 H+ + dUMP  (cytosol_0)
   Genes: fig|6666666.1104740.peg.514 or fig|6666666.1104740.peg.1622

8. ATP:deoxyuridine 5'-phosphotransferase, EC 2.7.1.21
   ATP + Deoxyuridine ⇌ ADP + H+ + dUMP  (cytosol_0)
   Genes: fig|6666666.1104740.peg.1411

9. ATP dUMP phosphotransferase, EC 2.7.4.4, 2.7.4.9
   ATP + H+ + dUMP ⇌ ADP + dUDP  (cytosol_0)
   Genes: fig|6666666.1104740.peg.1237 or fig|6666666.1104740.peg.900

10. 5,10-Methylenetetrahydrofolate:dUMP C-methyltransferase, EC 2.1.1.45
   5-10-Methylenetetrahydrofolate + dUMP → dTMP + Dihydrofolate  (cytosol_0)
   Genes: fig|6666666.1104740.peg.1173

11. ATP:thymidine 5'-phosphotransferase, EC 2.7.1.21
   ATP + Thymidine ⇌ ADP + H+ + dTMP  (cytosol_0)
   Genes: fig|6666666.1104740.peg.1411

12. ATP:dTMP phosphotransferase, EC 2.7.4.12, 2.7.4.13, 2.7.4.9
   ATP + H+ + dTMP ⇌ ADP + dTDP  (cytosol_0)
   Genes: fig|6666666.1104740.peg.2112

13. 2 Deoxyuridine 5 diphosphate oxidized thioredoxin 2 oxidoreductase, EC 1.17.4.1
   UDP + trdrd → H2O + dUDP + trdox  (cytosol_0)
   Genes: (fig|6666666.1104740.peg.997) and (fig|6666666.1104740.peg.995 or fig|6666666.1104740.peg.994) and (fig|6666666.1104740.peg.996)

14. Cytosine aminohydrolase, EC 3.5.4.1
   H2O + H+ + Cytosine → NH3 + Uracil  (cytosol_0)
   Genes: fig|6666666.1104740.peg.567

15. 5,6-Dihydrouracil:NAD+ oxidoreductase, EC 1.3.1.1
   NAD + Hydrouracil ⇌ NADH + H+ + Uracil  (cytosol_0)
   Genes: fig|6666666.1104740.peg.1747

16. UMP diphosphate phospho alpha D ribosyltransferase, EC 2.4.2.9
   Uracil + PRPP → PPi + H+ + UMP  (cytosol_0)
   Genes: (fig|6666666.1104740.peg.1407) and (fig|6666666.1104740.peg.1304)

17. GTP:uridine 5'-phosphotransferase, EC 2.7.1.48
   GTP + Uridine ⇌ GDP + H+ + UMP  (cytosol_0)
   Genes: fig|6666666.1104740.peg.850

18. ATP UMP phosphotransferase, EC 2.7.4.14, 2.7.4.22, 2.7.4.4
   ATP + H+ + UMP ⇌ ADP + UDP  (cytosol_0)
   Genes: fig|6666666.1104740.peg.1237 or fig|6666666.1104740.peg.1587 or fig|6666666.1104740.peg.900

19. ATP:uridine 5'-phosphotransferase, EC 2.7.1.48
   ATP + Uridine ⇌ ADP + H+ + UMP  (cytosol_0)
   Genes: fig|6666666.1104740.peg.850

20. ITP:uridine 5'-phosphotransferase, EC 2.7.1.48
   ITP + Uridine ⇌ H+ + IDP + UMP  (cytosol_0)
   Genes: fig|6666666.1104740.peg.850

21. ITP:cytidine 5'-phosphotransferase, EC 2.7.1.48
   ITP + Cytidine ⇌ CMP + H+ + IDP  (cytosol_0)
   Genes: fig|6666666.1104740.peg.860

22. Uridine 5'-monophosphate phosphohydrolase, EC 3.1.3.5
   H2O + UMP ⇌ Phosphate + Uridine  (cytosol_0)

23. dCMP aminohydrolase, EC 3.5.4.12
   H2O + H+ + dCMP → NH3 + dUMP  (cytosol_0)
   Genes: fig|6666666.1104740.peg.1816

24. (S)-Dihydroorotate amidohydrolase, EC 3.5.2.3
   H2O + S-Dihydroorotate ⇌ H+ + N-Carbamoyl-L-aspartate  (cytosol_0)
   Genes: fig|6666666.1104740.peg.1306

25. GTP:cytidine 5'-phosphotransferase, EC 2.7.1.-, 2.7.1.48
   GTP + Cytidine ⇌ GDP + CMP + H+  (cytosol_0)
   Genes: fig|6666666.1104740.peg.850

26. UTP L glutamine amido ligase ADP forming, EC 6.3.4.2
   H2O + ATP + L-Glutamine + UTP → ADP + Phosphate + L-Glutamate + CTP + 2 H+  (cytosol_0)
   Genes: fig|6666666.1104740.peg.1213 or fig|6666666.1104740.peg.2128

27. UTP:ammonia ligase(ADP-forming), EC 6.3.4.2
   ATP + NH3 + UTP ⇌ ADP + Phosphate + CTP + 2 H+  (cytosol_0)
   Genes: fig|6666666.1104740.peg.1213 or fig|6666666.1104740.peg.2128

28. 5-Methylcytosine aminohydrolase, EC 3.5.4.1
   H2O + H+ + 5-Methylcytosine → NH3 + Thymine  (cytosol_0)
   Genes: fig|6666666.1104740.peg.567

29. 5,6-Dihydrothymine:NAD+ oxidoreductase, EC 1.3.1.1
   NAD + Dihydrothymine ⇌ NADH + H+ + Thymine  (cytosol_0)
   Genes: fig|6666666.1104740.peg.1747

30. hydrogen carbonate L glutamine amido ligase ADP forming carbamate phosphorylating, EC 6.3.5.5
   H2O + 2 ATP + L-Glutamine + H2CO3 → 2 ADP + Phosphate + L-Glutamate + 2 H+ + Carbamoylphosphate  (cytosol_0)
   Genes: (fig|6666666.1104740.peg.1307) and (fig|6666666.1104740.peg.1308)

31. Carbamoyl-phosphate:L-aspartate carbamoyltransferase, EC 2.1.3.2
   L-Aspartate + Carbamoylphosphate → Phosphate + H+ + N-Carbamoyl-L-aspartate  (cytosol_0)
   Genes: fig|6666666.1104740.peg.1305

32. ATP:cytidine 5'-phosphotransferase, EC 2.7.1.-, 2.7.1.213, 2.7.1.48
   ATP + Cytidine ⇌ ADP + CMP + H+  (cytosol_0)
   Genes: fig|6666666.1104740.peg.850

33. UTP:cytidine 5'-phosphotransferase, EC 2.7.1.48
   UTP + Cytidine ⇌ UDP + CMP + H+  (cytosol_0)
   Genes: fig|6666666.1104740.peg.850

34. Deoxycytidine aminohydrolase, EC 3.5.4.14, 3.5.4.5
   H2O + H+ + Deoxycytidine → NH3 + Deoxyuridine  (cytosol_0)
   Genes: fig|6666666.1104740.peg.121

35. Cytidine aminohydrolase, EC 3.5.4.5
   H2O + H+ + Cytidine → NH3 + Uridine  (cytosol_0)
   Genes: fig|6666666.1104740.peg.121

36. Fumarate dependent DHORD, EC 1.3.98.1
   Fumarate + S-Dihydroorotate ⇌ Succinate + Orotate  (cytosol_0)

37. Orotidine 5 phosphate diphosphate phospho alpha D ribosyl transferase, EC 2.4.2.10
   PRPP + Orotate → PPi + H+ + Orotidylic acid  (cytosol_0)
   Genes: fig|6666666.1104740.peg.1311 or fig|6666666.1104740.peg.1013

38. orotidine 5 phosphate carboxy lyase UMP forming, EC 4.1.1.23
   H+ + Orotidylic acid → CO2 + UMP  (cytosol_0)
   Genes: fig|6666666.1104740.peg.1310

Subsystem: Pyrimidine metabolism